Rhodobacter_sphaeroides_metabolic_model_iRsp1095 (DanniD3/REI601M_lokaverkefni): Ubiquinone and other terpenoid-quinone biosynthesis
Organism: Cereibacter sphaeroides
9 reactions and 9 genes.

1. RXN1409
   Chorismate → 4-Hydroxybenzoate + Pyruvate  (cytosol)
   Genes: ?

2. 4-hydroxybenzoate polyprenyltransferase (RXN1021)
   all-trans-Octaprenyldiphosphate + 4-Hydroxybenzoate → 3-Octaprenyl-4-hydroxybenzoate + Diphosphate  (cytosol)
   Genes: RSP_1008

3. 3-octaprenyl-4hydroxybenzoate decarboxylase/carboxy-lyase (RXN1022)
   3-Octaprenyl-4-hydroxybenzoate + H → 2-Octaprenylphenol + CO2  (cytosol)
   Genes: RSP_0467 and RSP_0468

4. 2-octaprenylphenol hydroxylase (RXN1020)
   2-Octaprenylphenol + Oxygen + NADPH + H → 2-Octaprenyl-6-hydroxyphenol + NADP + H2O  (cytosol)
   Genes: RSP_1337

5. 3-demethylubiquinone-9 3-methyltransferase (RXN1023)
   2-Octaprenyl-6-hydroxyphenol + S-Adenosyl-L-methionine ⇌ 2-Octaprenyl-6-methoxyphenol + S-Adenosyl-L-homocysteine  (cytosol)
   Genes: RSP_1175

6. 2-octaprenyl-6-methoxy-1,4-benzoquinone methylase / demethylmenaquinone methyltransferase (RXN1025)
   2-Octaprenyl-6-methoxy-1,4-benzoquinone + S-Adenosyl-L-methionine ⇌ 2-Octaprenyl-3-methyl-6-methoxy-1,4-benzoquinone + S-Adenosyl-L-homocysteine  (cytosol)
   Genes: RSP_1338

7. 3-demethylubiquinone-9 3-methyltransferase (RXN1028)
   2-Octaprenyl-3-methyl-5-hydroxy-6-methoxy-1,4-benzoquinone + S-Adenosyl-L-methionine ⇌ Ubiquinone + S-Adenosyl-L-homocysteine  (cytosol)
   Genes: RSP_1175

8. 2-octaprenyl-3-methyl-6-methoxy-1,4-benzoquinol hydroxylase / 2-octaprenyl-6-methoxyphenol hydroxylase (RXN1026)
   2-Octaprenyl-3-methyl-6-methoxy-1,4-benzoquinone + Oxygen + NADPH + H → 2-Octaprenyl-3-methyl-5-hydroxy-6-methoxy-1,4-benzoquinone + NADP + H2O  (cytosol)
   Genes: RSP_1869 or RSP_1492

9. 2-octaprenyl-3-methyl-6-methoxy-1,4-benzoquinol hydroxylase / 2-octaprenyl-6-methoxyphenol hydroxylase (RXN1024)
   2-Octaprenyl-6-methoxyphenol + Oxygen + NADPH → 2-Octaprenyl-6-methoxy-1,4-benzoquinone + NADP + H2O + H  (cytosol)
   Genes: RSP_1869 or RSP_1492

Genes: RSP_1337, RSP_1008, RSP_0467, RSP_0468, RSP_1175, RSP_1869, RSP_1492, RSP_1338, ?